One subsystem of 31971.0 (lanl/friendlyNets), a genome-scale metabolic model of Amedibacillus dolichus: 3 reactions and 3 genes.
The model file names no subsystems; reactions are grouped by the subsystem or pathway that their identifiers have in BiGG, VMH, KEGG or MetaCyc, so a group may be only a fragment of its pathway.

1. (S)-Lactate:ferricytochrome-c 2-oxidoreductase, EC 1.1.2.3
   2 Cytochrome c3+ + L-Lactate <=> 2 Cytochrome c2+ + Pyruvate + 2 H+  (cytosol)
   Genes: WP_118365174.1

2. ATP:pyruvate,phosphate phosphotransferase, EC 2.7.9.1
   ATP + Phosphate + Pyruvate => PPi + AMP + Phosphoenolpyruvate + 2 H+  (cytosol)
   Genes: WP_118365253.1

3. Acetyl-CoA:formate C-acetyltransferase, EC 2.3.1.54
   Acetyl-CoA + Formate => CoA + Pyruvate  (cytosol)
   Genes: WP_118365314.1

Genes: WP_118365174.1, WP_118365253.1, WP_118365314.1

Subsystem: Pyruvate metabolism